A KEGG organism pathway
Organism: Gordonia sp. NB41Y (Prokaryotes > Bacteria > Actinomycetota > Gordonia)
Projected from a reference pathway through KEGG orthologs, so not all of it need apply to this organism.
Only part of this genome's gene assignments is listed here.

## Reactions
* L-Glutamate => L-Glutamyl 5-phosphate. ATP + L-Glutamate <=> ADP + L-Glutamyl 5-phosphate (R00239, EC 2.7.2.11). Catalysed by glutamate 5-kinase: proB (Q9K23_02840).

This pathway is Carbapenem biosynthesis - Gordonia sp. NB41Y.
KEGG pathway gon00332
Class: Metabolism > Biosynthesis of other secondary metabolites
